FATTY ACID METABOLISM in an organism or community that the file does not name (part 2 of 7)
Subsystem of reduced_model_S27 (LewisLabUCSD/iCHO3K), a genome-scale metabolic model of an organism or community that the file does not name. It holds 1300 reactions and 131 genes.

195. 3-hydroxyacyl-CoA dehydrogenase (n-c18:1(n-7))
   NAD+ + (S)-3-hyroxy-(9Z)-octadecenoyl-CoA -> H+ + NADH + 3-oxo-(9Z)-octadecenoyl-CoA  (mitochondrion)
   Genes: Hadha or Ehhadh or Hadh or Hsd17b10 or Hadhb

196. acetyl-CoA C-acyltransferase (n-9,C18:1)
   CoA + 3-oxo-(9Z)-octadecenoyl-CoA -> acetyl-coa + 7z-hexadecenoyl coenzyme a  (mitochondrion)
   Genes: Acaa2 or Hadhb

197. Beta oxidation fatty acid
   h2o + CoA + NAD+ + FAD + 7z-hexadecenoyl coenzyme a -> acetyl-coa + H+ + NADH + FADH2 + (5Z)-tetradecenoyl-CoA(4-)  (mitochondrion)
   Genes: (Acadvl or Acadl) and Hadha and Hadhb

198. acyl-CoA dehydrogenase (n-5,C14:1)
   FAD + (5Z)-tetradecenoyl-CoA(4-) -> FADH2 + trans,cis-myristo-2,5-dienoyl coenzyme a  (mitochondrion)
   Genes: Acadm or Acadl or Acadvl or Acad9

199. 3-hydroxyacyl-CoA dehydratase (n-5,C14:1)
   h2o + trans,cis-myristo-2,5-dienoyl coenzyme a <-> (3S,5Z)-3-hydroxytetradec-5-enoyl-CoA(4-)  (mitochondrion)
   Genes: Hadha

200. 3-hydroxyacyl-CoA dehydrogenase (n-5,C14:1)
   NAD+ + (3S,5Z)-3-hydroxytetradec-5-enoyl-CoA(4-) -> H+ + NADH + 3-oxomyrist-5-enoyl coenzyme a  (mitochondrion)
   Genes: Hadha

201. acetyl-CoA C-acyltransferase (n-5,C14:1)
   CoA + 3-oxomyrist-5-enoyl coenzyme a -> acetyl-coa + 3Z-dodecenoyl-CoA  (mitochondrion)
   Genes: Acaa2 or Hadhb

202. acyl-CoA dehydrogenase (n-7,C16:1)
   FAD + 7z-hexadecenoyl coenzyme a -> FADH2 + trans,cis-hexadeca-2,7-dienoyl coenzyme a  (mitochondrion)
   Genes: Acadl or Acadvl or Acad9

203. 3-hydroxyacyl-CoA dehydratase (n-7,C16:1)
   h2o + trans,cis-hexadeca-2,7-dienoyl coenzyme a <-> (s)-3-hydroxy-7-hexadecenoyl coenzyme a  (mitochondrion)
   Genes: Hadha

204. 3-hydroxyacyl-CoA dehydrogenase (n-7,C16:1)
   NAD+ + (s)-3-hydroxy-7-hexadecenoyl coenzyme a -> H+ + NADH + (7Z)-3-oxohexadecenoyl-CoA(4-)  (mitochondrion)
   Genes: Hadha

205. acetyl-CoA C-acyltransferase (n-7,C16:1)
   CoA + (7Z)-3-oxohexadecenoyl-CoA(4-) -> acetyl-coa + (5Z)-tetradecenoyl-CoA(4-)  (mitochondrion)
   Genes: Acaa2 or Hadhb

206. acetyl-CoA C-acyltransferase (n-c18:1(n-7))
   CoA + 3-oxo-(9Z)-octadecenoyl-CoA -> acetyl-coa + hexadec-2-enoyl-CoA  (mitochondrion)
   Genes: Acaa2 or Hadhb or Scp2

207. acyl-coenzyme A thioesterase (n-C18:1CoA)
   h2o + cis-vaccenoyl CoA -> CoA + H+ + trans-vaccenate  (mitochondrion)
   Genes: Acot7 or Acot11 or Acot13 or Them4 or Them5

208. Beta oxidation fatty acid
   h2o + CoA + NAD+ + FAD + cis-vaccenoyl CoA -> acetyl-coa + H+ + NADH + FADH2 + 9e-hexadecenoyl coenzyme a  (mitochondrion)
   Genes: (Acadl or Acadvl) and Hadha and Hadhb

209. Beta oxidation fatty acid
   h2o + CoA + NAD+ + FAD + 9e-hexadecenoyl coenzyme a -> acetyl-coa + H+ + NADH + FADH2 + cis-7-tetradecenoyl-CoA  (mitochondrion)
   Genes: (Acadvl or Acadl) and Hadha and Hadhb

210. Fatty Acid Beta Oxidation (C18:1->C16:1), Mitochondrial
   h2o + CoA + NAD+ + FAD + cis-vaccenoyl CoA -> acetyl-coa + H+ + NADH + FADH2 + hexadec-2-enoyl-CoA  (mitochondrion)
   Genes: (Acadl or Acadvl) and Hadha and Hadhb

211. Isomerization (C12:3), Peroxisomal
   cis,cis,cis-3,6,9-dodecatrienoyl-coa -> (2e,6z,9z)-dodecatrienoyl-coa  (peroxisome)
   Genes: Ehhadh or Eci2

212. 3-hydroxyacyl-CoA dehydratase (n-3,C12:3)
   h2o + (2e,6z,9z)-dodecatrienoyl-coa <-> (S)-3-hydroxy-(6Z,9Z)-dodecadienoyl-CoA  (peroxisome)
   Genes: Hsd17b4 or Ehhadh

213. 3-hydroxyacyl-CoA dehydrogenase (n-3,C12:3)
   NAD+ + (S)-3-hydroxy-(6Z,9Z)-dodecadienoyl-CoA -> H+ + NADH + (S)-3-hydroxy-(6Z,9Z)-dodecadienoyl-CoA  (peroxisome)
   Genes: Hsd17b4 or Ehhadh

214. acetyl-CoA C-acyltransferase (n-3,C12:3)
   CoA + (S)-3-hydroxy-(6Z,9Z)-dodecadienoyl-CoA -> acetyl-coa + (4z,7z)-decadienoyl-coa  (peroxisome)
   Genes: LOC100754813 or LOC100753943

215. Fatty Acid Beta Oxidation (C12:3->C10:2), Peroxisomal
   h2o + CoA + NAD+ + (2e,6z,9z)-dodecatrienoyl-coa -> H+ + acetyl-coa + NADH + (4z,7z)-decadienoyl-coa  (peroxisome)
   Genes: (Hsd17b4 or Ehhadh) and (Scp2 or LOC100753943 or LOC100754813)

216. acetyl-CoA C-acyltransferase (n-6,C18:3)
   CoA + 3-oxo-(6Z,9Z,12Z,15Z)-ocatadecatetraenoyl-CoA -> acetyl-coa + 4z,7z,10z-hexadecatrienoyl coenzyme a  (peroxisome)
   Genes: LOC100754813 or LOC100753943 or Scp2

217. Acyl Coenzyme A Oxidase
   o2 + 4z,7z,10z-hexadecatrienoyl coenzyme a -> hydrogen peroxide + (2E,4Z,7Z,10Z)-hexadecatetraenoyl-CoA  (peroxisome)
   Genes: Acox3 or Acox1

218. 2,4-Dienoyl Coenzyme A Reductase (NADPH)
   H+ + NADPH + (2E,4Z,7Z,10Z)-hexadecatetraenoyl-CoA <-> NADP+ + 3z,7z,10z-hexadecatrienoyl coenzyme a  (peroxisome)
   Genes: Decr2

219. Dodecenoyl-CoA isomerase (n-6,C16:3)
   trans,cis,cis-2,7,10-hexadecatrienoyl-coa <-> 3z,7z,10z-hexadecatrienoyl coenzyme a  (peroxisome)
   Genes: Eci2 or Ehhadh

220. 2,4 Dienoyl-CoA reductase (n-6,C16:3)
   H+ + NADPH + (2Z,4Z,7Z,10Z)-hexadecatetraenoyl-CoA <-> NADP+ + 3z,7z,10z-hexadecatrienoyl coenzyme a  (peroxisome)
   Genes: Decr2 or Pecr

221. 3-hydroxyacyl-CoA dehydratase (n-6,C22:4)
   h2o + 2e,7z,10z,13z,16z-docosapentaenoyl-coa <-> 3(s)-hydroxy-cis-15-tetracosaenoyl-coa  (peroxisome)
   Genes: Hsd17b4 or Ehhadh

222. 3-hydroxyacyl-CoA dehydrogenase (n-6,C22:4)
   NAD+ + 3(s)-hydroxy-cis-15-tetracosaenoyl-coa -> H+ + NADH + 3-oxo-cis-15-tetracosaenoyl-coa  (peroxisome)
   Genes: Hsd17b4 or Ehhadh

223. acetyl-CoA C-acyltransferase (n-6,C22:4)
   CoA + 3-oxo-cis-15-tetracosaenoyl-coa -> acetyl-coa + c20:4-coa  (peroxisome)
   Genes: LOC100754813 or LOC100753943

224. acyl-CoA oxidase (n-6,C20:4)
   o2 + c20:4-coa -> hydrogen peroxide + 2-trans-cis,cis,cis,cis-4,8,11,14-eicosapentaenoyl-coa  (peroxisome)
   Genes: Acox1

225. 3-hydroxyacyl-CoA dehydratase (n-6,C20:4)
   h2o + 2-trans-cis,cis,cis,cis-4,8,11,14-eicosapentaenoyl-coa <-> (S)-3-hyroxy-(5Z,8Z,11Z,14Z)-eicosatetraenoyl-CoA  (peroxisome)
   Genes: Hsd17b4 or Ehhadh

226. 3-hydroxyacyl-CoA dehydrogenase (n-6,C20:4)
   NAD+ + (S)-3-hyroxy-(5Z,8Z,11Z,14Z)-eicosatetraenoyl-CoA -> H+ + NADH + 3-oxo-(5Z,8Z,11Z,14Z)-eicosatetraenoyl-CoA  (peroxisome)
   Genes: Hsd17b4 or Ehhadh

227. acetyl-CoA C-acyltransferase (n-6,C20:4)
   CoA + 3-oxo-(5Z,8Z,11Z,14Z)-eicosatetraenoyl-CoA -> acetyl-coa + (3Z,6Z,9Z,12Z)-octadecatetraenoyl-CoA  (peroxisome)
   Genes: LOC100754813 or LOC100753943

228. Dodecenoyl-CoA isomerase (n-3,C18:4)
   (2Z,6Z,9Z,12Z)-octadecatetraenoyl-CoA <-> (3Z,6Z,9Z,12Z)-octadecatetraenoyl-CoA  (peroxisome)
   Genes: Eci2 or Ehhadh

229. Isomerization (C18:4), Peroxisomal
   (3Z,6Z,9Z,12Z)-octadecatetraenoyl-CoA -> (2Z,6Z,9Z,12Z)-octadecatetraenoyl-CoA  (peroxisome)
   Genes: Ehhadh or Eci2

230. Acyl Coenzyme A Oxidase
   o2 + c20:4-coa -> hydrogen peroxide + 2-trans-cis,cis,cis,cis-4,8,11,14-eicosapentaenoyl coenzyme a  (peroxisome)
   Genes: Acox3 or Acox1

231. 2,4-Dienoyl Coenzyme A Reductase (NADPH)
   H+ + NADPH + 2-trans-cis,cis,cis,cis-4,8,11,14-eicosapentaenoyl coenzyme a <-> NADP+ + trans-3-cis-8,11,14-eicosatetraenoyl coenzyme a  (peroxisome)
   Genes: Decr2

232. Dodecenoyl Coenzyme A Isomerase
   (2E,8Z,11Z,14Z)-icosatetraenoyl-CoA(4-) <-> trans-3-cis-8,11,14-eicosatetraenoyl coenzyme a  (peroxisome)
   Genes: Eci2 or Ehhadh

233. arachidonoyl-CoA:L-carnitine O-arachidonoyltransferase
   c20:4-coa + l-carnitine -> CoA + c20:4 carnitine  (peroxisome)
   Genes: Cpt1a and Cpt2

234. Acetyl Coenzyme A C-Acyltransferase
   CoA + 3-oxo-cis-15-tetracosaenoyl-coa -> acetyl-coa + Docosenoyl-CoA  (peroxisome)
   Genes: LOC100754813

235. acyl-CoA oxidase (n-9,C22:1)
   o2 + Docosenoyl-CoA -> hydrogen peroxide + trans,cis-2,13-docosadienoyl-coa  (peroxisome)
   Genes: Acox1

236. 3-hydroxyacyl-CoA dehydratase (n-9,C22:1)
   h2o + trans,cis-2,13-docosadienoyl-coa <-> 3(s)-hydroxy-13cis-docosenoyl-coa  (peroxisome)
   Genes: Hsd17b4 or Ehhadh

237. 3-hydroxyacyl-CoA dehydrogenase (n-9,C22:1)
   NAD+ + 3(s)-hydroxy-13cis-docosenoyl-coa -> H+ + NADH + 3-oxo-13cis-docosenoyl-coa  (peroxisome)
   Genes: Hsd17b4 or Ehhadh

238. acetyl-CoA C-acyltransferase (n-9,C22:1)
   CoA + 3-oxo-13cis-docosenoyl-coa -> acetyl-coa + cis-13-eicosenoyl-coa  (peroxisome)
   Genes: LOC100754813 or LOC100753943

239. acyl-CoA oxidase (n-9,C20:1)
   o2 + cis-13-eicosenoyl-coa -> hydrogen peroxide + trans,cis-2,11-eicosadienoyl-coa  (peroxisome)
   Genes: Acox1

240. 3-hydroxyacyl-CoA dehydratase (n-9,C20:1)
   h2o + trans,cis-2,11-eicosadienoyl-coa <-> 3(s)-hydroxy-11-cis-eicosenoyl-coa  (peroxisome)
   Genes: Hsd17b4 or Ehhadh

241. 3-hydroxyacyl-CoA dehydrogenase (n-9,C20:1)
   NAD+ + 3(s)-hydroxy-11-cis-eicosenoyl-coa -> H+ + NADH + (11Z)-3-oxoicosa-11-enoyl-CoA  (peroxisome)
   Genes: Hsd17b4 or Ehhadh

242. acetyl-CoA C-acyltransferase (n-9,C20:1)
   CoA + (11Z)-3-oxoicosa-11-enoyl-CoA -> acetyl-coa + 9-octadecenoyl coenzyme a  (peroxisome)
   Genes: LOC100754813 or LOC100753943

243. peroxisomal acyl-CoA thioesterase (C18:1)
   h2o + 9-octadecenoyl coenzyme a -> H+ + CoA + octadecenoate (n-c18:1); cis-9-octadecenoate  (peroxisome)
   Genes: Them5 or LOC100773433

244. fatty-acid--CoA ligase (n-C18:1)
   CoA + atp c10h12n5o13p3 + octadecenoate (n-c18:1); cis-9-octadecenoate -> diphosphate + amp c10h12n5o7p + 9-octadecenoyl coenzyme a  (peroxisome)
   Genes: Acsl1 or Acsl3 or Acsl4 or Acsl5 or Acsl6 or Acsbg1 or Acsbg2 or LOC100773414

245. Acetyl Coenzyme A C-Acyltransferase
   CoA + (11Z)-3-oxoicosa-11-enoyl-CoA -> acetyl-coa + octadecenoyl-coa (n-c18:1coa)  (peroxisome)
   Genes: LOC100754813

246. Acyl Coenzyme A Oxidase
   o2 + octadecenoyl-coa (n-c18:1coa) -> hydrogen peroxide + (2E,9Z)-octadecadienoyl-CoA(4-)  (peroxisome)
   Genes: Acox3 or Acox1

247. 3-hydroxyacyl-CoA dehydratase (n-9,C18:1)
   h2o + (2E,9Z)-octadecadienoyl-CoA(4-) <-> (S)-3-hyroxy-(9Z)-octadecenoyl-CoA  (peroxisome)
   Genes: Hsd17b4 or Ehhadh

248. 3-hydroxyacyl-CoA dehydrogenase (n-9,C18:1)
   NAD+ + (S)-3-hyroxy-(9Z)-octadecenoyl-CoA -> H+ + NADH + 3-oxo-(9Z)-octadecenoyl-CoA  (peroxisome)
   Genes: Hsd17b4 or Ehhadh

249. acetyl-CoA C-acyltransferase (n-9,C18:1)
   CoA + 3-oxo-(9Z)-octadecenoyl-CoA -> acetyl-coa + 7z-hexadecenoyl coenzyme a  (peroxisome)
   Genes: LOC100754813

250. acyl-CoA oxidase (n-7,C16:1)
   o2 + 7z-hexadecenoyl coenzyme a -> hydrogen peroxide + trans,cis-hexadeca-2,7-dienoyl coenzyme a  (peroxisome)
   Genes: Acox1

251. 3-hydroxyacyl-CoA dehydratase (n-7,C16:1)
   h2o + trans,cis-hexadeca-2,7-dienoyl coenzyme a <-> (s)-3-hydroxy-7-hexadecenoyl coenzyme a  (peroxisome)
   Genes: Hsd17b4 or Ehhadh

252. 3-hydroxyacyl-CoA dehydrogenase (n-7,C16:1)
   NAD+ + (s)-3-hydroxy-7-hexadecenoyl coenzyme a -> H+ + NADH + (7Z)-3-oxohexadecenoyl-CoA(4-)  (peroxisome)
   Genes: Hsd17b4 or Ehhadh

253. acetyl-CoA C-acyltransferase (n-7,C16:1)
   CoA + (7Z)-3-oxohexadecenoyl-CoA(4-) -> acetyl-coa + (5Z)-tetradecenoyl-CoA(4-)  (peroxisome)
   Genes: LOC100754813

254. acyl-CoA oxidase (n-5,C14:1)
   o2 + (5Z)-tetradecenoyl-CoA(4-) -> hydrogen peroxide + trans,cis-myristo-2,5-dienoyl coenzyme a  (peroxisome)
   Genes: Acox1

255. 3-hydroxyacyl-CoA dehydratase (n-5,C14:1)
   h2o + trans,cis-myristo-2,5-dienoyl coenzyme a <-> (3S,5Z)-3-hydroxytetradec-5-enoyl-CoA(4-)  (peroxisome)
   Genes: Hsd17b4 or Ehhadh

256. 3-hydroxyacyl-CoA dehydrogenase (n-5,C14:1)
   NAD+ + (3S,5Z)-3-hydroxytetradec-5-enoyl-CoA(4-) -> H+ + NADH + 3-oxomyrist-5-enoyl coenzyme a  (peroxisome)
   Genes: Hsd17b4 or Ehhadh

257. acetyl-CoA C-acyltransferase (n-5,C14:1)
   CoA + 3-oxomyrist-5-enoyl coenzyme a -> acetyl-coa + 3Z-dodecenoyl-CoA  (peroxisome)
   Genes: LOC100754813

258. Dodecenoyl-CoA isomerase (n-3,C12:1)
   trans-dodec-2-enoyl-coa <-> 3Z-dodecenoyl-CoA  (peroxisome)
   Genes: Eci2 or Ehhadh

259. Isomerization (C12:1), Peroxisomal
   3Z-dodecenoyl-CoA -> trans-dodec-2-enoyl-coa  (peroxisome)
   Genes: Ehhadh or Eci2

260. 3-hydroxyacyl-CoA dehydratase (n-C12:0)
   h2o + trans-dodec-2-enoyl-coa <-> (s)-3-hydroxydodecanoyl-coa  (peroxisome)
   Genes: Ehhadh

261. 3-hydroxyacyl-CoA dehydrogenase (n-C12:0)
   NAD+ + (s)-3-hydroxydodecanoyl-coa -> H+ + NADH + 3-oxododecanoyl-coa  (peroxisome)
   Genes: Hsd17b4 or Ehhadh

262. acetyl-CoA C-acyltransferase (n-C12:0), EC 2.3.1.9
   CoA + 3-oxododecanoyl-coa -> acetyl-coa + decanoyl-coa (n-c10:0coa)  (peroxisome)
   Genes: LOC100754813 or LOC100753943

263. peroxisomal acyl-CoA thioesterase (C10:0)
   h2o + decanoyl-coa (n-c10:0coa) -> H+ + CoA + decanoate (n-c10:0)  (peroxisome)
   Genes: Them5 or LOC100773433

264. Fatty acid CoA ligase decanoate peroxisomal, EC 6.2.1.3
   CoA + atp c10h12n5o13p3 + decanoate (n-c10:0) <-> diphosphate + amp c10h12n5o7p + decanoyl-coa (n-c10:0coa)  (peroxisome)
   Genes: Mecr

265. acyl-CoA oxidase (n-C10:0)
   o2 + decanoyl-coa (n-c10:0coa) -> hydrogen peroxide + trans-dec-2-enoyl-coa  (peroxisome)
   Genes: Acox3 or Acox1

266. Dodecenoyl-CoA isomerase (n-6,C10:1)
   trans-dec-2-enoyl-coa <-> trans-3-decenoyl-CoA  (peroxisome)
   Genes: Eci2 or Ehhadh

267. 2,4 Dienoyl-CoA reductase (n-6,C10:1)
   H+ + NADPH + 2-trans-4-cis-decadienoyl-coa <-> NADP+ + trans-3-decenoyl-CoA  (peroxisome)
   Genes: Decr2 or Pecr

268. 3-hydroxyacyl-CoA dehydratase (n-C10:0)
   h2o + trans-dec-2-enoyl-coa <-> (s)-3-hydroxydecanoyl-coa  (peroxisome)
   Genes: Ehhadh

269. (S)-Hydroxydecanoyl-CoA:NAD+ oxidoreductase Fatty acid elongation in mitochondria / Fatty acid metabolism EC:1.1.1.211 EC:1.1.1.35
   NAD+ + (s)-3-hydroxydecanoyl-coa -> H+ + NADH + 3-oxodecanoyl-coa  (peroxisome)
   Genes: Ehhadh

270. acetyl-CoA C-acyltransferase (n-C10:0), EC 2.3.1.16, 2.3.1.9
   CoA + 3-oxodecanoyl-coa -> acetyl-coa + octanoyl-coa (n-c8:0coa)  (peroxisome)
   Genes: LOC100754813 or LOC100753943

271. acyl-CoA oxidase (n-C8:0)
   o2 + octanoyl-coa (n-c8:0coa) -> hydrogen peroxide + (2e)-octenoyl coenzyme a  (peroxisome)
   Genes: Acox1

272. 3-hydroxyacyl-CoA dehydratase (n-C8:0)
   h2o + (2e)-octenoyl coenzyme a <-> (s)-3-hydroxyoctanoyl-coa  (peroxisome)
   Genes: Hsd17b4 or Ehhadh

273. 3-hydroxyacyl-CoA dehydrogenase (n-C8:0)
   NAD+ + (s)-3-hydroxyoctanoyl-coa -> H+ + NADH + 3-oxo-octanoyl coenzyme a  (peroxisome)
   Genes: Hsd17b4 or Ehhadh

274. acetyl-CoA C-acyltransferase (n-C8:0)
   CoA + 3-oxo-octanoyl coenzyme a -> acetyl-coa + hexanoyl-coa (n-c6:0coa)  (peroxisome)
   Genes: LOC100754813 or LOC100753943

275. acyl-CoA oxidase (n-C6:0)
   o2 + hexanoyl-coa (n-c6:0coa) -> hydrogen peroxide + trans-hex-2-enoyl-coa  (peroxisome)
   Genes: Acox1

276. peroxisomal acyl-CoA thioesterase (C8:0)
   h2o + octanoyl-coa (n-c8:0coa) -> H+ + CoA + octanoate (n-c8:0)  (peroxisome)
   Genes: LOC100761464 or Acot7 or LOC100773433 or LOC100773723

277. fatty-acid--CoA ligase (n-C8:0)
   CoA + atp c10h12n5o13p3 + octanoate (n-c8:0) -> diphosphate + amp c10h12n5o7p + octanoyl-coa (n-c8:0coa)  (peroxisome)
   Genes: LOC100767739 or LOC100767354 or Acsm3 or Acsf2

278. Octanoyl-CoA:L-carnitine O-octanoyltransferase EC:2.3.1.137
   l-carnitine + octanoyl-coa (n-c8:0coa) -> CoA + octanoyl carnitine  (peroxisome)
   Genes: Crot or Crat

279. Enoyl Coenzyme A Hydratase
   h2o + (2E,9Z)-octadecadienoyl-CoA(4-) -> (s)-3-hydroxy-11-cis-octadecenoyl coenzyme a  (peroxisome)
   Genes: Ehhadh

280. 3-Hydroxyacyl Coenzyme A Dehydrogenase
   NAD+ + (s)-3-hydroxy-11-cis-octadecenoyl coenzyme a -> H+ + NADH + (11Z)-3-oxooctadecenoyl-CoA  (peroxisome)
   Genes: Hsd17b4 or Ehhadh

281. Acetyl Coenzyme A C-Acyltransferase
   CoA + (11Z)-3-oxooctadecenoyl-CoA -> acetyl-coa + hexadec-2-enoyl-CoA  (peroxisome)
   Genes: LOC100754813

282. peroxisomal acyl-CoA thioesterase (C16:1)
   h2o + hexadec-2-enoyl-CoA -> H+ + CoA + hexadecenoate (n-c16:1) (n-7)  (peroxisome)
   Genes: Them5 or LOC100773433

283. fatty-acid--CoA ligase (n-C16:1)
   CoA + atp c10h12n5o13p3 + hexadecenoate (n-c16:1) (n-7) -> diphosphate + amp c10h12n5o7p + hexadec-2-enoyl-CoA  (peroxisome)
   Genes: Acsl1 or Acsl3 or Acsbg1 or Acsl4 or Acsl6 or LOC100772169 or Acsbg2 or Acsl5 or LOC100773414 or Slc27a3

284. RE2913X
   FAD + hexadec-2-enoyl-CoA <-> FADH2 + trans,cis-hexadeca-2,9-dienoyl coenzyme a  (peroxisome)
   Genes: Acox1 or Acox3

285. Enoyl Coenzyme A Hydratase
   h2o + trans,cis-hexadeca-2,9-dienoyl coenzyme a <-> (S)-3-hydroxy-(9Z)-hexadecenoyl-CoA  (peroxisome)
   Genes: Ehhadh

286. 3-Hydroxyacyl Coenzyme A Dehydrogenase
   NAD+ + (S)-3-hydroxy-(9Z)-hexadecenoyl-CoA <-> H+ + NADH + 3-ketopalmitoleoyl-CoA  (peroxisome)
   Genes: Hsd17b4 or Ehhadh

287. Acetyl Coenzyme A C-Acyltransferase
   CoA + 3-oxo-13cis-docosenoyl-coa -> acetyl-coa + 11z-eicosenoyl coenzyme a  (peroxisome)
   Genes: LOC100754813

288. Acyl Coenzyme A Oxidase
   o2 + 11z-eicosenoyl coenzyme a -> hydrogen peroxide + trans,cis-2,11-eicosadienoyl-coa  (peroxisome)
   Genes: Acox3 or Acox1

289. 3-hydroxyacyl-CoA dehydrogenase (n-C26:0)
   NAD+ -> H+ + NADH  (peroxisome)
   Genes: Hsd17b4 or Ehhadh

290. Acetate--CoA ligase
   atp c10h12n5o13p3 + 2 H+ + acetate -> diphosphate + 5-acetylphosphoadenosine  (cytosol)
   Genes: Aacs or Acss2

291. acetyl CoA synthase
   CoA + 5-acetylphosphoadenosine -> amp c10h12n5o7p + 2 H+ + acetyl-coa  (cytosol)
   Genes: Aacs or Acss2

292. acetyl-CoA carboxylase, EC 6.4.1.2
   atp c10h12n5o13p3 + acetyl-coa + bicarbonate -> H+ + phosphate + adp c10h12n5o10p2 + malonyl coa c24h33n7o19p3s  (cytosol)
   Genes: Acaca and Acacb

293. fatty-acyl-CoA elongation (n-C20:4CoA)
   3 H+ + 2 NADPH + c20:4-coa + malonyl coa c24h33n7o19p3s -> h2o + co2 + 2 NADP+ + CoA + adrenyl coenzyme a  (cytosol)
   Genes: (Elovl1 or Elovl2 or Elovl4 or Elovl5) and (Hacd1 or Hacd2 or Hacd3 or Hacd4) and Hsd17b12 and Tecr

294. carnitine O-palmitoyltransferase
   adrenyl coenzyme a + l-carnitine <-> CoA + Docosa-4,7,10,13,16-pentaenoyl carnitine  (cytosol)
   Genes: Cpt1c or Cpt1b or Cpt1a

295. transport into the mitochondria (carnitine)
   Docosa-4,7,10,13,16-pentaenoyl carnitine [cytosol] -> Docosa-4,7,10,13,16-pentaenoyl carnitine [mitochondrion]
   Genes: Slc25a20

296. carnitine transferase
   CoA + Docosa-4,7,10,13,16-pentaenoyl carnitine -> l-carnitine + adrenyl coenzyme a  (mitochondrion)
   Genes: Cpt2

297. acyl-CoA dehydrogenase (n-6,C22:4)
   FAD + adrenyl coenzyme a -> FADH2 + 2e,7z,10z,13z,16z-docosapentaenoyl-coa  (mitochondrion)
   Genes: Acadvl

298. 3-hydroxyacyl-CoA dehydratase (n-6,C22:4)
   h2o + 2e,7z,10z,13z,16z-docosapentaenoyl-coa <-> 3(s)-hydroxy-cis-15-tetracosaenoyl-coa  (mitochondrion)
   Genes: Hadha

299. 3-hydroxyacyl-CoA dehydrogenase (n-6,C22:4)
   NAD+ + 3(s)-hydroxy-cis-15-tetracosaenoyl-coa -> H+ + NADH + 3-oxo-cis-15-tetracosaenoyl-coa  (mitochondrion)
   Genes: Hadha

300. acetyl-CoA C-acyltransferase (n-6,C22:4)
   CoA + 3-oxo-cis-15-tetracosaenoyl-coa -> acetyl-coa + c20:4-coa  (mitochondrion)
   Genes: Acaa2 or Hadhb

301. acyl-CoA dehydrogenase (n-6,C20:4)
   FAD + c20:4-coa -> FADH2 + 2-trans-cis,cis,cis,cis-4,8,11,14-eicosapentaenoyl-coa  (mitochondrion)
   Genes: Acadvl

302. 3-hydroxyacyl-CoA dehydratase (n-6,C20:4)
   h2o + 2-trans-cis,cis,cis,cis-4,8,11,14-eicosapentaenoyl-coa <-> (S)-3-hyroxy-(5Z,8Z,11Z,14Z)-eicosatetraenoyl-CoA  (mitochondrion)
   Genes: Hadha

303. 3-hydroxyacyl-CoA dehydrogenase (n-6,C20:4)
   NAD+ + (S)-3-hyroxy-(5Z,8Z,11Z,14Z)-eicosatetraenoyl-CoA -> H+ + NADH + 3-oxo-(5Z,8Z,11Z,14Z)-eicosatetraenoyl-CoA  (mitochondrion)
   Genes: Hadha

304. acetyl-CoA C-acyltransferase (n-6,C20:4)
   CoA + 3-oxo-(5Z,8Z,11Z,14Z)-eicosatetraenoyl-CoA -> acetyl-coa + (3Z,6Z,9Z,12Z)-octadecatetraenoyl-CoA  (mitochondrion)
   Genes: Acaa2 or Hadhb

305. Dodecenoyl-CoA isomerase (n-3,C18:4)
   (2Z,6Z,9Z,12Z)-octadecatetraenoyl-CoA <-> (3Z,6Z,9Z,12Z)-octadecatetraenoyl-CoA  (mitochondrion)
   Genes: Eci2 or Eci1

306. Beta oxidation of long chain fatty acid
   h2o + CoA + NAD+ + (3Z,6Z,9Z,12Z)-octadecatetraenoyl-CoA -> acetyl-coa + H+ + NADH + 4z,7z,10z-hexadecatrienoyl coenzyme a  (mitochondrion)
   Genes: (Acadl or Acadvl) and Hadha and Hadhb

307. Beta Oxidation of Long Chain Fatty Acid
   9 h2o + 9 CoA + 9 NAD+ + 5 FAD + c20:4-coa -> 10 acetyl-coa + 9 H+ + 9 NADH + 5 FADH2  (mitochondrion)
   Genes: Acads or Acads or Acadm or Acadm

308. Beta oxidation of long chain fatty acid
   h2o + CoA + NAD+ + FAD + c20:4-coa -> acetyl-coa + H+ + NADH + FADH2 + (3Z,6Z,9Z,12Z)-octadecatetraenoyl-CoA  (mitochondrion)
   Genes: (Acadvl or Acadl) and Hadha and Hadhb

309. Acyl Coenzyme A Oxidase
   o2 + c20:4-coa -> hydrogen peroxide + 2-trans-cis,cis,cis,cis-4,8,11,14-eicosapentaenoyl coenzyme a  (mitochondrion)
   Genes: Acox1

310. 2, 4-Dienoyl Coenzyme A Reductase (NADPH)
   H+ + NADPH + 2-trans-cis,cis,cis,cis-4,8,11,14-eicosapentaenoyl coenzyme a -> NADP+ + trans-3-cis-8,11,14-eicosatetraenoyl coenzyme a  (mitochondrion)
   Genes: Decr1 or Decr2

311. Dodecenoyl Coenzyme A Isomerase
   trans-3-cis-8,11,14-eicosatetraenoyl coenzyme a -> (2E,8Z,11Z,14Z)-icosatetraenoyl-CoA(4-)  (mitochondrion)
   Genes: Ech1 or Eci1 or Eci2

312. 3-hydroxyacyl-CoA dehydratase (n-6,C20:3)
   h2o + (2E,8Z,11Z,14Z)-icosatetraenoyl-CoA(4-) <-> 3(s)-hydroxy-dihomo-gama-linolenoyl coenzyme a  (mitochondrion)
   Genes: Hadha

313. 3-hydroxyacyl-CoA dehydrogenase (n-6,C20:3)
   NAD+ + 3(s)-hydroxy-dihomo-gama-linolenoyl coenzyme a -> H+ + NADH + 3-oxo-dihomo-gama-linolenoyl-coa  (mitochondrion)
   Genes: Hadha

314. acetyl-CoA C-acyltransferase (n-6,C20:3)
   CoA + 3-oxo-dihomo-gama-linolenoyl-coa -> acetyl-coa + gamma-linolenoyl-coa  (mitochondrion)
   Genes: Acaa2 or Hadhb

315. acyl-CoA dehydrogenase (n-6,C18:3)
   FAD + gamma-linolenoyl-coa -> FADH2 + (2Z,6Z,9Z,12Z)-octadecatetraenoyl-CoA  (mitochondrion)
   Genes: Acadl or Acadvl or Acad9

316. 3-hydroxyacyl-CoA dehydratase (n-6,C18:3)
   h2o + (2Z,6Z,9Z,12Z)-octadecatetraenoyl-CoA <-> (S)-3-hydroxy-(6Z,9Z,12Z,15Z)-ocatadecatetraenoyl-CoA  (mitochondrion)
   Genes: Hadha

317. 3-hydroxyacyl-CoA dehydratase (n-3,C18:4)
   h2o + (2Z,6Z,9Z,12Z,15Z)-octadecapentenoyl-CoA <-> (S)-3-hydroxy-(6Z,9Z,12Z,15Z)-ocatadecatetraenoyl-CoA  (mitochondrion)
   Genes: Hadha

318. 3-hydroxyacyl-CoA dehydrogenase (n-6,C18:3)
   NAD+ + (S)-3-hydroxy-(6Z,9Z,12Z,15Z)-ocatadecatetraenoyl-CoA -> H+ + NADH + 3-oxo-(6Z,9Z,12Z,15Z)-ocatadecatetraenoyl-CoA  (mitochondrion)
   Genes: Hadha

319. Fatty Acid Beta Oxidation (C18:4->C16:3), Mitochondrial
   h2o + CoA + NAD+ + (2Z,6Z,9Z,12Z)-octadecatetraenoyl-CoA -> acetyl-coa + H+ + NADH + 4,7,10-hexadecatrienoyl coenzyme a  (mitochondrion)
   Genes: Hadha and Hadhb

320. Fatty Acid Beta Oxidation (C16:3->C16:4), Mitochondrial
   FAD + 4,7,10-hexadecatrienoyl coenzyme a -> FADH2 + (2Z,4Z,7Z,10Z)-hexadecatetraenoyl-CoA  (mitochondrion)
   Genes: Acadvl or Acadl

321. Beta oxidation of long chain fatty acid
   h2o + CoA + NAD+ + FAD + gamma-linolenoyl-coa -> acetyl-coa + H+ + NADH + FADH2 + 4z,7z,10z-hexadecatrienoyl coenzyme a  (mitochondrion)
   Genes: (Acadl or Acadvl) and Hadha and Hadhb

322. Beta Oxidation of Fatty Acid
   5 h2o + 5 CoA + 5 NAD+ + 2 o2 + gamma-linolenoyl-coa -> 5 acetyl-coa + 5 H+ + 5 NADH + 2 hydrogen peroxide + octanoyl-coa (n-c8:0coa)  (mitochondrion)
   Genes: Acadm or Acads

323. Fatty Acid Beta Oxidation (C18:3->C16:3), Mitochondrial
   h2o + CoA + NAD+ + FAD + gamma-linolenoyl-coa -> acetyl-coa + H+ + NADH + FADH2 + 4,7,10-hexadecatrienoyl coenzyme a  (mitochondrion)
   Genes: (Acadl or Acadvl) and Hadha and Hadhb

324. Medium-Chain Acyl Coenzyme A Dehydrogenase
   FAD + gamma-linolenoyl-coa -> FADH2 + 2e,6z,9z,12z-octadecatetraenoyl coenzyme a  (mitochondrion)
   Genes: Acadvl or Acadl or Acadm or Acad9

325. Enoyl Coenzyme A Hydratase
   h2o + 2e,6z,9z,12z-octadecatetraenoyl coenzyme a -> (S)-3-hydroxy-(6Z,9Z,12Z,15Z)-ocatadecatetraenoyl-CoA  (mitochondrion)
   Genes: Hadha or Echs1

326. Dodecenoyl-CoA isomerase (n-3,C22:5)
   2e,7z,10z,13z,16z-docosapentaenoyl-coa <-> (3Z,7Z,10Z,13Z,16Z)-docosapentaenoyl-CoA  (mitochondrion)
   Genes: Eci2 or Eci1

327. 2,4 Dienoyl-CoA reductase (n-3,C22:5)
   H+ + NADPH + (2Z,4Z,7Z,10Z,13Z,16Z)-docosahexaenoyl-CoA <-> NADP+ + (3Z,7Z,10Z,13Z,16Z)-docosapentaenoyl-CoA  (mitochondrion)
   Genes: Decr1

328. Beta oxidation of long chain fatty acid
   h2o + CoA + NAD+ + FAD + adrenyl coenzyme a -> acetyl-coa + H+ + NADH + FADH2 + c20:4-coa  (mitochondrion)
   Genes: Acadvl and Hadha and Hadhb

329. Enoyl Coenzyme A Hydratase
   10 h2o + 10 CoA + 10 NAD+ + 6 FAD + adrenyl coenzyme a -> 11 acetyl-coa + 10 H+ + 10 NADH + 6 FADH2  (mitochondrion)
   Genes: Hsd17b10 or Acadvl or Acadl or Acadm or Echs1 or Hadhb or Acaa2 or Acad9

330. carnitine transferase
   CoA + Docosa-4,7,10,13,16-pentaenoyl carnitine -> l-carnitine + docosa-4,7,10,13,16-pentaenoyl coenzyme a  (mitochondrion)
   Genes: Cpt2

331. acyl-CoA dehydrogenase (n-3,C22:5)
   FAD + docosa-4,7,10,13,16-pentaenoyl coenzyme a -> FADH2 + (2Z,4Z,7Z,10Z,13Z,16Z)-docosahexaenoyl-CoA  (mitochondrion)
   Genes: Acadvl

332. Beta oxidation of long chain fatty acid
   h2o + CoA + NAD+ + NADPH + FAD + docosa-4,7,10,13,16-pentaenoyl coenzyme a -> acetyl-coa + NADH + NADP+ + FADH2 + c20:4-coa  (mitochondrion)
   Genes: Acadvl and Hadha and Hadhb and Decr1 and (Eci1 or LOC100773350 or Eci2)

333. Beta Oxidation of Fatty Acid
   2 h2o + 2 CoA + 2 NAD+ + docosa-4,7,10,13,16-pentaenoyl coenzyme a -> 2 acetyl-coa + 2 H+ + 2 NADH + gamma-linolenoyl-coa  (mitochondrion)
   Genes: Acadm or Acads

334. Beta Oxidation of Long Chain Fatty Acid
   h2o + CoA + NAD+ + o2 + docosa-4,7,10,13,16-pentaenoyl coenzyme a -> acetyl-coa + H+ + NADH + hydrogen peroxide + timnodonyl coenzyme a  (mitochondrion)
   Genes: Acads or Acadm

335. acyl-CoA dehydrogenase (n-3,C20:5)
   FAD + timnodonyl coenzyme a -> FADH2 + (2Z,5Z,8Z,11Z,14Z,17Z)-eicosahexaenoyl-CoA  (mitochondrion)
   Genes: Acadvl

336. 3-hydroxyacyl-CoA dehydratase (n-3,C20:5)
   h2o + (2Z,5Z,8Z,11Z,14Z,17Z)-eicosahexaenoyl-CoA <-> (S)-3-hyroxy-(5Z,8Z,11Z,14Z,17Z)-eicosapentaenoyl-CoA  (mitochondrion)
   Genes: Hadha

337. 3-hydroxyacyl-CoA dehydrogenase (n-3,C20:5)
   NAD+ + (S)-3-hyroxy-(5Z,8Z,11Z,14Z,17Z)-eicosapentaenoyl-CoA -> H+ + NADH + 3-oxo-(5Z,8Z,11Z,14Z,17Z)-eicosapentaenoyl-CoA  (mitochondrion)
   Genes: Hadha

338. acetyl-CoA C-acyltransferase (n-3,C20:5)
   CoA + 3-oxo-(5Z,8Z,11Z,14Z,17Z)-eicosapentaenoyl-CoA -> acetyl-coa + (3z,6z,9z,12z,15z)-octadecapentaenoyl-coa (c18:5 fatty acyl-coa, derived from c20:5)  (mitochondrion)
   Genes: Acaa2 or Hadhb

339. Dodecenoyl-CoA isomerase (n-3,C18:5)
   (2Z,6Z,9Z,12Z,15Z)-octadecapentenoyl-CoA <-> (3z,6z,9z,12z,15z)-octadecapentaenoyl-coa (c18:5 fatty acyl-coa, derived from c20:5)  (mitochondrion)
   Genes: Eci2 or Eci1

340. Beta Oxidation of Fatty Acid
   h2o + CoA + NAD+ + timnodonyl coenzyme a -> acetyl-coa + H+ + NADH + stearidonyl coenzyme a  (mitochondrion)
   Genes: Acadm or Acads

341. acyl-CoA dehydrogenase (n-3,C18:4)
   FAD + stearidonyl coenzyme a -> FADH2 + (2Z,6Z,9Z,12Z,15Z)-octadecapentenoyl-CoA  (mitochondrion)
   Genes: Acadl or Acadvl or Acad9

342. Fatty Acid Beta Oxidation (C18:4->C16:4), Mitochondrial
   h2o + CoA + NAD+ + FAD + stearidonyl coenzyme a -> acetyl-coa + H+ + NADH + FADH2 + (4Z,7Z,10Z,13Z)-hexadecatetraenoyl-CoA  (mitochondrion)
   Genes: (Acadl or Acadvl) and Hadha and Hadhb

343. Beta Oxidation of Fatty Acid
   5 h2o + 5 CoA + 5 NAD+ + FAD + stearidonyl coenzyme a -> 5 acetyl-coa + 5 H+ + 5 NADH + FADH2 + octanoyl-coa (n-c8:0coa)  (mitochondrion)
   Genes: Acadm or Acads

344. Enoyl Coenzyme A Hydratase
   8 h2o + 8 CoA + 8 NAD+ + 4 FAD + stearidonyl coenzyme a -> 9 acetyl-coa + 8 H+ + 8 NADH + 4 FADH2  (mitochondrion)
   Genes: Hsd17b10 or Acadvl or Acadl or Acadm or Echs1 or Hadhb or Acaa2 or Acad9

345. Enoyl Coenzyme A Hydratase
   9 h2o + 9 CoA + 9 NAD+ + 4 FAD + timnodonyl coenzyme a -> 10 acetyl-coa + 9 H+ + 9 NADH + 4 FADH2  (mitochondrion)
   Genes: Hsd17b10 or Acadvl or Acadl or Acadm or Echs1 or Hadhb or Acaa2 or Acad9

346. Fatty Acid Beta Oxidation (C22:5->C22:6), Mitochondrial
   FAD + docosa-4,7,10,13,16-pentaenoyl coenzyme a -> FADH2 + 2,4,7,10,13,16-docosahexenoyl coenzyme a  (mitochondrion)
   Genes: Acadvl

347. Fatty Acid Beta Oxidation (C22:6->C22:5), Mitochondrial
   H+ + NADPH + 2,4,7,10,13,16-docosahexenoyl coenzyme a -> NADP+ + 3,7,10,13,16-docosapentenoyl coenzyme a  (mitochondrion)
   Genes: Decr1

348. Isomerization (C22:5), Mitochondrial
   3,7,10,13,16-docosapentenoyl coenzyme a -> 2,7,10,13,16-docosapentenoyl coenzyme a  (mitochondrion)
   Genes: Eci1

349. Fatty Acid Beta Oxidation (C22:5->C20:4), Mitochondrial
   h2o + CoA + NAD+ + 2,7,10,13,16-docosapentenoyl coenzyme a -> acetyl-coa + H+ + NADH + 5,8,11,14-eicosatetraenoyl coenzyme a  (mitochondrion)
   Genes: Hadha and Hadhb

350. Fatty Acid Beta Oxidation (C20:4->C18:4), Mitochondrial
   h2o + CoA + NAD+ + FAD + 5,8,11,14-eicosatetraenoyl coenzyme a -> acetyl-coa + H+ + NADH + FADH2 + (3Z,6Z,9Z,12Z)-octadecatetraenoyl-CoA  (mitochondrion)
   Genes: (Acadvl or Acadl) and Hadha and Hadhb

351. Enoyl Coenzyme A Hydratase
   10 h2o + 10 CoA + 10 NAD+ + 5 FAD + docosa-4,7,10,13,16-pentaenoyl coenzyme a -> 11 acetyl-coa + 10 H+ + 10 NADH + 5 FADH2  (mitochondrion)
   Genes: Hsd17b10 or Acadvl or Acadl or Acadm or Echs1 or Hadhb or Acaa2 or Acad9

352. carnitine O-palmitoyltransferase
   docosa-4,7,10,13,16-pentaenoyl coenzyme a + l-carnitine <-> CoA + Docosa-4,7,10,13,16-pentaenoyl carnitine  (cytosol)
   Genes: Cpt1c or Cpt1b or Cpt1a

353. acyl-CoA thioesterase (C22:4)
   h2o + adrenyl coenzyme a -> H+ + CoA + adrenic acid  (cytosol)
   Genes: Acot7 or Acot11 or Acot13 or LOC100773433

354. fatty-acid--CoA ligase
   atp c10h12n5o13p3 + CoA + adrenic acid -> amp c10h12n5o7p + diphosphate + adrenyl coenzyme a  (cytosol)
   Genes: Acsl1 or Acsl3 or Slc27a2 or Slc27a2 or Acsl4 or Acsl6 or LOC100772169 or Acsbg2 or Acsl5 or LOC100773414

355. Very-Long-Chain 3-Oxoacyl Coenzyme A Synthase
   H+ + adrenyl coenzyme a + malonyl coa c24h33n7o19p3s -> co2 + CoA + 3-oxo-tetracosa-9,12,15,18-all-cis-tetraenoyl-coa  (cytosol)
   Genes: Elovl5 or Elovl1 or Elovl4 or Elovl3 or Elovl7 or LOC100763438 or Elovl2

356. RE3154
   H+ + NADPH + 3-oxo-tetracosa-9,12,15,18-all-cis-tetraenoyl-coa <-> NADP+ + 3(s)-hydroxy-tetracosa-12,15,18,21-all-cis-tetraenoyl-coa  (cytosol)

357. RE3175
   H+ + NADPH + 3-oxo-tetracosa-12,15,18,21-all-cis-tetraenoyl-coa <-> NADP+ + 3(s)-hydroxy-tetracosa-12,15,18,21-all-cis-tetraenoyl-coa  (cytosol)

358. RE3176
   3(s)-hydroxy-tetracosa-12,15,18,21-all-cis-tetraenoyl-coa <-> h2o + trans,cis,cis,cis,cis-2,12,15,18,21-tetracosapentaenoyl-coa  (cytosol)

359. RE3173
   H+ + NADPH + trans,cis,cis,cis,cis-2,12,15,18,21-tetracosapentaenoyl-coa <-> NADP+ + all-cis-12,15,18,21-tetracosatetraenoyl-coa  (cytosol)

360. Long-Chain-Fatty-Acid Coenzyme A Ligase
   atp c10h12n5o13p3 + CoA + 12z,15z,18z,21z-tetracosatetraenoic acid <-> amp c10h12n5o7p + diphosphate + all-cis-12,15,18,21-tetracosatetraenoyl-coa  (cytosol)
   Genes: Acsl4 or Acsbg1 or Acsl3 or Acsbg2 or Slc27a2 or Acsl1 or Acsl6 or Acsl5

361. Palmitoyl Coenzyme A Hydrolase
   h2o + all-cis-12,15,18,21-tetracosatetraenoyl-coa -> H+ + CoA + 12z,15z,18z,21z-tetracosatetraenoic acid  (cytosol)
   Genes: LOC100753222 or LOC100753824 or Acot7 or Baat or LOC100756541 or Them5 or Them4 or LOC100772859 or LOC100773433 or LOC118238884

362. Carnitine O-Palmitoyltransferase
   l-carnitine + all-cis-12,15,18,21-tetracosatetraenoyl-coa <-> CoA + 12z,15z,18z,21z-tetracosatetraenoylcarnitine  (cytosol)
   Genes: Cpt1a or Cpt1c or Cpt1b

363. GapFill-R07758
   H+ + palmitoyl-coa (n-c16:0coa) + malonyl coa c24h33n7o19p3s <-> co2 + CoA + 3-oxooctadecanoyl-coa(4-)  (cytosol)
   Genes: LOC100763438 or Elovl1 or Elovl7

364. Very-Long-Chain 3-Oxoacyl Coenzyme A Synthase
   H+ + palmitoyl-coa (n-c16:0coa) + malonyl coa c24h33n7o19p3s -> co2 + CoA + 3-oxooctadecanoyl-coa(4-)  (cytosol)
   Genes: Elovl5 or Elovl1 or Elovl4 or Elovl3 or Elovl7 or LOC100763438 or Elovl2

365. Very-Long-Chain 3-Oxoacyl Coenzyme A Synthase
   H+ + malonyl coa c24h33n7o19p3s + docosanoyl coenzyme a -> co2 + CoA + 3-oxotetracosanoyl-coa  (cytosol)
   Genes: Elovl5 or Elovl1 or Elovl4 or Elovl3 or Elovl7 or LOC100763438 or Elovl2

366. RE0574, EC 1.1.1.330
   H+ + NADPH + 3-oxotetracosanoyl-coa <-> NADP+ + 3-hydroxytetracosanoyl-coa  (cytosol)

367. RE0575
   3-hydroxytetracosanoyl-coa <-> h2o + (2e)-tetracosenoyl-coa  (cytosol)

368. RE0576
   H+ + NADPH + (2e)-tetracosenoyl-coa <-> NADP+ + Lignoceroyl coenzyme A  (cytosol)

369. Very-Long-Chain 3-Oxoacyl Coenzyme A Synthase
   H+ + Lignoceroyl coenzyme A + malonyl coa c24h33n7o19p3s -> co2 + CoA + 3-oxohexacosyl coenzyme a  (cytosol)
   Genes: Elovl5 or Elovl1 or Elovl4 or Elovl3 or Elovl7 or LOC100763438 or Elovl2

370. Very-Long-Chain 3-Oxoacyl Coenzyme A Reductase
   H+ + NADPH + 3-oxohexacosyl coenzyme a -> NADP+ + 3-hydroxyhexacosanoyl coenzyme a  (cytosol)
   Genes: Hsd17b12

371. Very-Long-Chain (3R)-3-Hydroxyacyl Coenzyme A Dehydratase
   3-hydroxyhexacosanoyl coenzyme a -> h2o + (2e)-hexacosenoyl coenzyme a  (cytosol)
   Genes: Hacd3 or Higd2a or Hacd1 or Hacd4 or Hacd2

372. Very-Long-Chain Enoyl Coenzyme A Reductase
   H+ + NADPH + (2e)-hexacosenoyl coenzyme a -> NADP+ + hexacosanoyl coa n c260coa c47h82n7o17p3s  (cytosol)
   Genes: Tecr or Tecrl

373. fatty-acid--CoA ligase (n-C26:0)
   atp c10h12n5o13p3 + CoA + Hexacosanoic acid <-> amp c10h12n5o7p + diphosphate + hexacosanoyl coa n c260coa c47h82n7o17p3s  (cytosol)
   Genes: Slc27a5

374. carnitine O-palmitoyltransferase
   l-carnitine + hexacosanoyl coa n c260coa c47h82n7o17p3s <-> CoA + hexacosanoyl carnitine  (cytosol)
   Genes: Cpt1c or Cpt1b or Cpt1a

375. transport into the mitochondria (carnitine)
   hexacosanoyl carnitine [cytosol] -> hexacosanoyl carnitine [mitochondrion]
   Genes: Slc25a20

376. carnitine transferase
   CoA + hexacosanoyl carnitine -> l-carnitine + hexacosanoyl-coa (n-c26:0coa)  (mitochondrion)
   Genes: Cpt2

377. Palmitoyl Coenzyme A Hydrolase
   h2o + hexacosanoyl coa n c260coa c47h82n7o17p3s -> H+ + CoA + Hexacosanoic acid  (cytosol)
   Genes: LOC100753222 or LOC100753824 or Acot7 or Baat or LOC100756541 or Them5 or Them4 or LOC100772859 or LOC100773433 or LOC118238884

378. carnitine O-palmitoyltransferase
   l-carnitine + Lignoceroyl coenzyme A <-> CoA + Tetracosanoyl-carnitine  (cytosol)
   Genes: Cpt1c or Cpt1b or Cpt1a

379. transport into the mitochondria (carnitine)
   Tetracosanoyl-carnitine [cytosol] -> Tetracosanoyl-carnitine [mitochondrion]
   Genes: Slc25a20

380. transport into the mitochondria (carnitine)
   CoA + Tetracosanoyl-carnitine -> l-carnitine + Lignoceroyl coenzyme A  (mitochondrion)
   Genes: Cpt2

381. RE0579
   h2o + Lignoceroyl coenzyme A <-> CoA + H+ + lignocerate; tetracosanoic acid  (mitochondrion)
   Genes: LOC100772859 or Acot7

382. acyl-CoA thioesterase (C24:0)
   h2o + Lignoceroyl coenzyme A -> H+ + CoA + lignoceric acid  (cytosol)
   Genes: Acot7 or Acot11 or Acot13 or LOC100773433 or Acot6

383. fatty-acid--CoA ligase
   atp c10h12n5o13p3 + CoA + lignoceric acid -> amp c10h12n5o7p + diphosphate + Lignoceroyl coenzyme A  (cytosol)
   Genes: Acsf3 or Slc27a1 or Acsbg2 or LOC100773414 or Slc27a2 or Slc27a3 or Slc27a4 or Slc27a5 or Slc27a6

384. Very-Long-Chain 3-Oxoacyl Coenzyme A Synthase
   H+ + malonyl coa c24h33n7o19p3s + heptadecanoyl coa -> co2 + CoA + 3-oxononadecanoyl coenzyme a  (cytosol)
   Genes: Elovl5 or Elovl1 or Elovl4 or Elovl3 or Elovl7 or LOC100763438 or Elovl2

385. Very-Long-Chain 3-Oxoacyl Coenzyme A Reductase
   H+ + NADPH + 3-oxononadecanoyl coenzyme a -> NADP+ + 3-hydroxynonadecanoyl coenzyme a  (cytosol)
   Genes: Hsd17b12

386. Very-Long-Chain (3R)-3-Hydroxyacyl Coenzyme A Dehydratase
   3-hydroxynonadecanoyl coenzyme a -> h2o + (2e)-nonadecenoyl coenzyme a  (cytosol)
   Genes: Hacd3 or Higd2a or Hacd1 or Hacd4 or Hacd2